A KEGG organism pathway
Organism: Bradyrhizobium brasilense 5G1B (Prokaryotes > Bacteria > Alphaproteobacteria > Bradyrhizobium)
Derived from the reference map by orthology, which does not show that the pathway is active here.

Reactions:
- 4-Methylcatechol => 2-Hydroxy-5-methyl-cis,cis-muconic semialdehyde. 4-Methylcatechol + Oxygen <=> 2-Hydroxy-5-methyl-cis,cis-muconic semialdehyde (R05295, EC 1.13.11.2). Catalysed by catechol 2,3-dioxygenase: QA635_03425.
- 2-Hydroxy-5-methyl-cis,cis-muconate <=> 2-Oxo-5-methyl-cis-muconate (R05389, EC 5.3.2.6). Catalysed by 4-oxalocrotonate tautomerase: QA635_16350, QA635_19465, QA635_20720, QA635_35810.
- Toluate => cis-1,2-Dihydroxy-4-methylcyclohexa-3,5-diene-1-carboxylate. Toluate + Oxygen + NADH + H+ <=> cis-1,2-Dihydroxy-4-methylcyclohexa-3,5-diene-1-carboxylate + NAD+ (R05290, EC 1.14.12.-). Catalysed by benzoate/toluate 1,2-dioxygenase subunit alpha: QA635_12140; benzoate/toluate 1,2-dioxygenase subunit beta: QA635_12135.
- o-Toluate => 1,2-Dihydroxy-6-methylcyclohexa-3,5-dienecarboxylate. o-Toluate + Oxygen + NADH + H+ <=> 1,2-Dihydroxy-6-methylcyclohexa-3,5-dienecarboxylate + NAD+ (R05428, EC 1.14.12.-). Catalysed by benzoate/toluate 1,2-dioxygenase subunit alpha: QA635_12140; benzoate/toluate 1,2-dioxygenase subunit beta: QA635_12135.
- m-Methylbenzoate => 1,6-Dihydroxy-5-methylcyclohexa-2,4-dienecarboxylate. m-Methylbenzoate + NADH + Oxygen + H+ <=> 1,6-Dihydroxy-5-methylcyclohexa-2,4-dienecarboxylate + NAD+ (R05665, EC 1.14.12.-). Catalysed by benzoate/toluate 1,2-dioxygenase subunit alpha: QA635_12140; benzoate/toluate 1,2-dioxygenase subunit beta: QA635_12135.
- Toluate => cis-1,2-Dihydroxy-4-methylcyclohexa-3,5-diene-1-carboxylate. Toluate + Oxygen + NADPH + H+ <=> cis-1,2-Dihydroxy-4-methylcyclohexa-3,5-diene-1-carboxylate + NADP+ (R05291, EC 1.14.12.-). Catalysed by benzoate/toluate 1,2-dioxygenase subunit alpha: QA635_12140; benzoate/toluate 1,2-dioxygenase subunit beta: QA635_12135.
- 2,3-Dihydroxytoluene => 2-Hydroxy-6-keto-2,4-heptadienoate. 2,3-Dihydroxytoluene + Oxygen <=> 2-Hydroxy-6-keto-2,4-heptadienoate (R04089, EC 1.13.11.2). Catalysed by catechol 2,3-dioxygenase: QA635_03425.

The pathway described above: Xylene degradation - Bradyrhizobium brasilense 5G1B
KEGG pathway baut00622
Class: Metabolism > Xenobiotics biodegradation and metabolism
